Sulfur relay system - Pseudoalteromonas sp. NC201
KEGG pathway psen04122
Organism: Pseudoalteromonas sp. NC201 (Prokaryotes > Bacteria > other Gammaproteobacteria > Pseudoalteromonas)
Derived from the reference map by orthology, which does not show that the pathway is active here.
Class: Genetic Information Processing > Folding, sorting and degradation

## Interactions and regulation (reference wiring, genes placed by orthology)
* iscS1/iscS2/nifS activates sseA.
* iscS1/iscS2/nifS activates tusA.
* tusA activates tusD.
* tusD activates dsrF and tusE.
* tusE activates mnmA by binding.
* iscS1/iscS2/nifS activates moeB.
* PNC201_07805 [tusB] activates dsrF.
* iscS1/iscS2/nifS activates thiI.

## Genes
* iscS1 (PNC201_15165): Cysteine desulfurase [K04487; EC 2.8.1.7]
* iscS2 (PNC201_21910): Cysteine desulfurase [K04487; EC 2.8.1.7]
* nifS (PNC201_22725): Cysteine desulfurase [K04487; EC 2.8.1.7]
* sseA (PNC201_02310): 3-mercaptopyruvate sulfurtransferase [K01011; EC 2.8.1.1, 2.8.1.2]
* tusA (PNC201_00040): Sulfurtransferase TusA [K04085; EC 2.8.1.-]
* PNC201_07805: DsrH like protein [K07237]
* dsrF (PNC201_07810): Intracellular sulfur oxidation protein DsrF [K07236]
* tusD (PNC201_07815): Sulfurtransferase TusD [K07235; EC 2.8.1.-]
* tusE (PNC201_07800): Sulfurtransferase TusE [K11179; EC 2.8.1.-]
* mnmA (PNC201_09470): tRNA-specific 2-thiouridylase MnmA [K00566; EC 2.8.1.13]
* moeB (PNC201_16005): Molybdopterin-synthase adenylyltransferase [K21029; EC 2.7.7.80]
* thiI (PNC201_15675): tRNA sulfurtransferase [K03151; EC 2.8.1.4]
* PNC201_16020: sulfur carrier protein ThiS [K03154]
